# Cardiolipin Biosynthesis CL(11:0/i-21:0/24:0/i-24:0) (SMP0263269, PW265063)

Organism: Mus musculus
Category: Metabolite Pathway / Metabolic
Propagated by homology from PW190569

## Summary
Cardiolipin (CL) is an important component of the inner mitochondrial membrane where it constitutes about 20% of the total lipid composition. It is essential for the optimal function of numerous enzymes that are involved in mitochondrial energy metabolism (Wikipedia). Cardiolipin biosynthesis occurs mainly in the mitochondria, but there also exists an alternative synthesis route for CDP-diacylglycerol that takes place in the endoplasmic reticulum. This second route may supplement this pathway. All membrane-localized enzymes are coloured dark green in the image. First, dihydroxyacetone phosphate (or glycerone phosphate) from glycolysis is used by the cytosolic enzyme glycerol-3-phosphate dehydrogenase [NAD(+)] to synthesize sn-glycerol 3-phosphate. Second, the mitochondrial outer membrane enzyme glycerol-3-phosphate acyltransferase esterifies an acyl-group to the sn-1 position of sn-glycerol 3-phosphate to form 1-acyl-sn-glycerol 3-phosphate (lysophosphatidic acid or LPA). Third, the enzyme 1-acyl-sn-glycerol-3-phosphate acyltransferase converts LPA into phosphatidic acid (PA or 1,2-diacyl-sn-glycerol 3-phosphate) by esterifying an acyl-group to the sn-2 position of the glycerol backbone. PA is then transferred to the inner mitochondrial membrane to continue cardiolipin synthesis. Fourth, magnesium-dependent phosphatidate cytidylyltransferase catalyzes the conversion of PA into CDP-diacylglycerol. Fifth, CDP-diacylglycerol--glycerol-3-phosphate 3-phosphatidyltransferase synthesizes phosphatidylglycerophosphate (PGP). Sixth, phosphatidylglycerophosphatase and protein-tyrosine phosphatase dephosphorylates PGP to form phosphatidylglycerol (PG). Last, cardiolipin synthase catalyzes the synthesis of cardiolipin by transferring a phosphatidyl group from a second CDP-diacylglycerol to PG. It requires a divalent metal cation cofactor.

## Reactions among these elements
1. Dihydroxyacetone phosphate + NADH => Glycerol 3-phosphate + NAD; catalyst: Glycerol-3-phosphate dehydrogenase [NAD(+)], cytoplasmic (Gpd1)

## Proteins
Glycerol-3-phosphate dehydrogenase [NAD(+)], cytoplasmic (Gpd1, P13707); Glycerol-3-phosphate dehydrogenase [NAD(+)], cytoplasmic (Gpd1, Q5DTS5); 1-Acyl-sn-glycerol-3-phosphate acyltransferase epsilon (Agpat5, Q9D1E8); 1-acyl-sn-glycerol-3-phosphate acyltransferase epsilon (Agpat5, Q8CGN6); Phosphatidate cytidylyltransferase 2 (Cds2, Q99L43); Phosphatidate cytidylyltransferase 2 (Cds2, Q6NSU1); CDP-diacylglycerol--glycerol-3-phosphate 3-phosphatidyltransferase, mitochondrial (Pgs1, Q8BHF7); CDP-diacylglycerol--glycerol-3-phosphate 3-phosphatidyltransferase, mitochondrial (Pgs1, Q8R4R7); Phosphatidylglycerophosphatase and protein-tyrosine phosphatase 1 (Ptpmt1, Q66GT5); Phosphatidylglycerophosphatase and protein-tyrosine phosphatase 1 (Ptpmt1, Q9D622); Glycerol-3-phosphate acyltransferase

## Genes in the diagram
Gpam

## Metabolites
Coenzyme A; Cytidine monophosphate; Cytidine triphosphate; Dihydroxyacetone phosphate; Glycerol 3-phosphate; Hydrogen Ion; Isoheneicosanoyl-CoA; NAD; NADH; PG(16:0/16:0); Phosphate; Pyrophosphate; Undecanoyl-CoA; Water

## References
PMID 3027100, PMID 3755721, PMID 3015943, PMID 1721057, PMID 16682971, PMID 16141072